# O-Antigen repeat unit biosynthesis - Candidate division Kazan bacterium GW2011_GWA1_50_15
KEGG pathway bgw00542
Organism: Candidate division Kazan bacterium GW2011_GWA1_50_15 (Prokaryotes > Bacteria > Bacteria incertae sedis > Bacteria candidate phyla)
Genes are placed on KEGG's reference pathway by orthology. The organism may not use every step.
Class: Metabolism > Glycan biosynthesis and metabolism

Genes
VE98_C0001G0498: Rfe, UDP-N-acetylmuramyl pentapeptide phosphotransferase/UDP-N-acetylglucosamine-1-phosphate transferase, UDP-N-acetylglucosamine:undecaprenyl-P N-acetylglucosaminyl 1-P transferase [K02851; EC 2.7.8.33, 2.7.8.35]
